EMBL GEMs Staphylococcus pseudintermedius HKU10 03: Galactose metabolism
Organism: Staphylococcus pseudintermedius HKU10 03
3 reactions and 4 genes.
The model file names no subsystems; reactions are grouped by the subsystem or pathway that their identifiers have in BiGG, VMH, KEGG or MetaCyc, so a group may be only a fragment of its pathway.

1. 6-phospho-beta-galactosidase
   H2O + Lactose-6-phosphate => D-Glucose + D-Galactose 6-phosphate  (cytosol)
   Genes: WP_015729495.1

2. Galactose-6-phosphate isomerase
   D-Galactose 6-phosphate <=> D-Tagatose 6-phosphate  (cytosol)
   Genes: lacA and lacB

3. Galactose 1 phosphate uridylyltransferase, EC 2.7.7.64
   Alpha-D-Galactose 1-phosphate + H+ + UTP <=> Diphosphate + UDPgalactose  (cytosol)
   Genes: WP_015729526.1

Genes: WP_015729495.1, lacA, lacB, WP_015729526.1